One subsystem of AGORA2 Bacillus subtilis subsp subtilis 6051 HGW, a genome-scale metabolic model of Bacillus subtilis subsp subtilis 6051 HGW, version 2.01: 4 reactions and 6 genes.

reaction | equation | compartment | EC | gene rule | PMID
(5-Glutamyl)-peptide:amino-acid 5-glutamyltransferase | L-3-Cyanoalanine + L-glutamate + H+ <-> gamma-Glutamyl-beta-cyanoalanine + H2O | cytosol | 2.3.2.2 | BSU6051_RS09705 or BSU6051_RS18665 | -
(5-Glutamyl)-peptide:amino-acid 5-glutamyltransferase | L-3-Cyanoalanine + L-glutamate + 2 H+ -> gamma-Glutamyl-3-aminopropiononitrile + CO2 + H2O | cytosol | 2.3.2.2 | BSU6051_RS09705 or BSU6051_RS18665 | -
Alanyl Aminopeptidase (Cys-Gly) | L-cysteinylglycine + H2O -> L-cysteine + Glycine | cytosol | 3.4.11.1, 3.4.11.2, 3.4.11.23, 3.4.13.-, 3.4.13.18 | (BSU6051_RS04195 or BSU6051_RS00830) or BSU6051_RS16610 or BSU6051_RS12715 | -
Gamma-glutamyltransferase | L-cysteinylglycine + L-glutamate -> Reduced glutathione + H2O | cytosol | 2.3.2.2 | BSU6051_RS09705 or BSU6051_RS18665 | -

Subsystem: Glutathione metabolism